De Novo Triacylglycerol Biosynthesis TG(20:0/a-13:0/i-15:0) (SMP0109290, PW110333)

Organism: Bos taurus
Category: Metabolic
Propagated by homology from PW034847

Reactions:
1. NADH + Dihydroxyacetone phosphate + Hydrogen Ion => NAD + Glycerol 3-phosphate; catalysed by Glycerol-3-phosphate dehydrogenase [NAD(+)], cytoplasmic (GPD1)
2. Eicosanoyl-CoA + Glycerol 3-phosphate => Coenzyme A + LPA(20:0/0:0); catalysed by Dihydroxyacetone phosphate acyltransferase (GNPAT)
3. Transport: LPA(20:0/0:0) [Mitochondrial Outer Membrane] => LPA(20:0/0:0) [Endoplasmic Reticulum Membrane]
4. Anteisotridecanoyl-CoA + LPA(20:0/0:0) => Coenzyme A + PA(20:0/a-13:0); catalysed by 1-acyl-sn-glycerol-3-phosphate acyltransferase alpha (AGPAT1)
5. PA(20:0/a-13:0) + Water => Phosphate + DG(20:0/a-13:0/0:0); catalysed by Lipin 1 (LPIN1)
6. Isopentadecanoyl-CoA + DG(20:0/a-13:0/0:0) => Coenzyme A + TG(20:0/a-13:0/i-15:0); catalysed by Diacylglycerol O-acyltransferase 1 (DGAT1)

Linked pathways:
Glycolysis via Dihydroxyacetone phosphate

Proteins:
Glycerol-3-phosphate dehydrogenase [NAD(+)], cytoplasmic (GPD1, Q5EA88); Dihydroxyacetone phosphate acyltransferase (GNPAT, A4IF87); Lipin 1 (LPIN1, E1BPE8); Diacylglycerol O-acyltransferase 1 (DGAT1, Q8MK44); 1-acyl-sn-glycerol-3-phosphate acyltransferase alpha (AGPAT1, Q95JH2)

Metabolites:
Anteisotridecanoyl-CoA; Coenzyme A; DG(20:0/a-13:0/0:0); Dihydroxyacetone phosphate; Eicosanoyl-CoA; Glycerol 3-phosphate; Hydrogen Ion; Isopentadecanoyl-CoA; LPA(20:0/0:0); NAD; NADH; PA(20:0/a-13:0); Phosphate; TG(20:0/a-13:0/i-15:0); Water

Description:
A triglyceride (TG, triacylglycerol, TAG, or triacylglyceride) is an ester derived from glycerol and three fatty acids. Triglycerides are the main constituents of body fat in humans and other animals, as well as vegetable fat. They are also present in the blood to enable the bidirectional transference of adipose fat and blood glucose from the liver, and are a major component of human skin oils (Wikipedia). De novo biosynthesis of triglycerides is also known as the phosphatidic acid pathway, and it is mainly associated with the liver and adipose tissue. All membrane-localized enzymes are coloured dark green in the image. First, dihydroxyacetone phosphate (or glycerone phosphate) from glycolysis is used by the cytosolic enzyme glycerol-3-phosphate dehydrogenase [NAD(+)] to synthesize sn-glycerol 3-phosphate. Second, the mitochondrial outer membrane enzyme glycerol-3-phosphate acyltransferase esterifies an acyl-group to the sn-1 position of sn-glycerol 3-phosphate to form 1-acyl-sn-glycerol 3-phosphate (lysophosphatidic acid or LPA). The next three steps are localized to the endoplasmic reticulum membrane. The enzyme 1-acyl-sn-glycerol-3-phosphate acyltransferase converts LPA into phosphatidic acid (1,2-diacyl-sn-glycerol 3-phosphate) by esterifying an acyl-group to the sn-2 position of the glycerol backbone. Next, magnesium-dependent phosphatidate phosphatase catalyzes the conversion of phosphatidic acid into diacylglycerol. Last, the enzyme diacylglycerol O-acyltransferase synthesizes triacylglycerol from diacylglycerol and a fatty acyl-CoA.

References:
PMID 8944226